One subsystem of Gut microbiome atlas model msp_1789, a genome-scale metabolic model of Alloprevotella tannerae (metagenomic species pangenome msp_1789): 13 reactions.
The model file names no subsystems; reactions are grouped by the subsystem or pathway that their identifiers have in BiGG, VMH, KEGG or MetaCyc, so a group may be only a fragment of its pathway.

1. L-Tyrosine:tRNA(Tyr) ligase (AMP-forming), EC 6.1.1.1
   ATP + H+ + L-Tyrosine + tRNA(Tyr) → PPi + AMP + L-Tyrosyl-tRNA(Tyr)  (cytosol)

2. L-Arginine:tRNA(Arg) ligase (AMP-forming), EC 6.1.1.19
   ATP + L-Arginine + H+ + tRNA(Arg) → PPi + AMP + L-Arginyl-tRNA  (cytosol)

3. L-Asparagine:tRNA(Asn) ligase (AMP-forming), EC 6.1.1.22
   ATP + H+ + L-Asparagine + tRNA(Asn) → PPi + AMP + Asn-tRNA(Asn)  (cytosol)

4. L-Glutamine:tRNA(Gln) ligase (AMP-forming), EC 6.1.1.18
   ATP + L-Glutamine + H+ + tRNA(Gln) → PPi + AMP + Gln-tRNA(Gln)  (cytosol)

5. Glycine:tRNA(Gly) ligase (AMP-forming), EC 6.1.1.14
   ATP + Glycine + H+ + tRNA(Gly) → PPi + AMP + Glycyl-tRNA(Gly)  (cytosol)

6. L-Histidine:tRNA(His) ligase (AMP-forming), EC 6.1.1.21
   ATP + H+ + L-Histidine + tRNA(His) → PPi + AMP + L-Histidyl-tRNA(His)  (cytosol)

7. L-Isoleucine:tRNA(Ile) ligase (AMP-forming), EC 6.1.1.5
   ATP + H+ + L-Isoleucine + tRNA(Ile) → PPi + AMP + L-Isoleucyl-tRNA(Ile)  (cytosol)

8. L-Leucine:tRNA(Leu) ligase (AMP-forming), EC 6.1.1.4
   ATP + H+ + L-Leucine + tRNA(Leu) → PPi + AMP + L-Leucyl-tRNA  (cytosol)

9. L-Phenylalanine:tRNA(Ala) ligase (AMP-forming), EC 6.1.1.20
   ATP + L-Phenylalanine + H+ + tRNA(Phe) → PPi + AMP + L-Phenylalanyl-tRNA(Phe)  (cytosol)

10. L-Threonine:tRNA(Thr) ligase (AMP-forming), EC 6.1.1.3
   ATP + L-Threonine + tRNA(Thr) → PPi + AMP + L-Threonyl-tRNA(Thr)  (cytosol)

11. L-Tryptophan -tRNA(Trp) ligase (AMP-forming), EC 6.1.1.2
   ATP + L-Tryptophan + H+ + tRNA(Trp) → PPi + AMP + L-Tryptophanyl-tRNA(Trp)  (cytosol)

12. L-Valine:tRNAVal ligase (AMP-forming), EC 6.1.1.9
   ATP + H+ + L-Valine + tRNA(Val) → PPi + AMP + L-Valyl-tRNA(Val)  (cytosol)

13. L-Aspartate:tRNA(Asp) ligase (AMP-forming), EC 6.1.1.12, 6.1.1.23
   ATP + L-Aspartate + H+ + tRNA(Asp) → PPi + AMP + L-Aspartyl-tRNA(Asp)  (cytosol)

Subsystem: Aminoacyl-tRNA biosynthesis